One subsystem of Lreu_ca_0531 (Lactobacillus_reuteri_MM41A_GEM), a genome-scale metabolic model of Limosilactobacillus reuteri: 4 reactions.
The model file names no subsystems; reactions are grouped by the subsystem or pathway that their identifiers have in BiGG, VMH, KEGG or MetaCyc, so a group may be only a fragment of its pathway.

reaction | equation | compartment | EC | gene rule | PMID
1,3-propanediol transporter via diffusion (extracellular to periplasm) | 1,3-Propanediol [extracellular space] <-> 1,3-Propanediol [periplasm] | several | - | - | -
Benzyl alcohol transport via diffusion (extraorganism to periplasm) | Benzyl alcohol [periplasm] <-> Benzyl alcohol [extracellular space] | several | - | - | -
Catechol transport via diffusion  extracellular to periplasm | Catechol [extracellular space] <-> Catechol [periplasm] | several | - | - | -
Maltohexaose transport via diffusion (extracellular to periplasm) irreversible | Maltohexaose [extracellular space] -> Maltohexaose [periplasm] | several | - | - | -

Subsystem: Transport, Outer Membrane